Toluene degradation in Clostridium cellulovorans (strain ATCC 35296 / DSM 3052 / OCM 3 / 743B)
Subsystem of Path2Models BMID000000141134, a genome-scale metabolic model of Clostridium cellulovorans (strain ATCC 35296 / DSM 3052 / OCM 3 / 743B). It holds 1 reaction and 1 gene.
The model assigns no subsystems; reactions are grouped by the KEGG pathway of their KEGG reaction, so a group may be only a fragment of its pathway. Arrows are two-way because the pipeline did not curate directions.

1. R05599, EC 4.2.1.-
   H2O + (E)-2-benzylidenesuccinyl-CoA(5-) ⇌ 2-carboxymethyl-3-hydroxyphenylpropionyl-CoA  (intracellular)
   Genes: MetaCyc_GIXD_3058_MONOMER